Methionine and cysteine metabolism in Escherichia coli DEC1A
Subsystem of AGORA2 Escherichia coli DEC1A, a genome-scale metabolic model of Escherichia coli DEC1A, version 2.01. It holds 30 reactions and 42 genes.

1. homoserine O-succinyltransferase, EC 2.3.1.46
   L-homoserine + Succinyl-CoA → CoA + O-Succinyl-L-homoserine  (cytosol)
   Genes: 868133.3.4561.peg

2. O-succinylhomoserine lyase reversible, EC 4.2.99.9
   L-cysteine + O-Succinyl-L-homoserine ⇌ L-cystathionine + H+ + Succinate  (cytosol)
   Genes: BE46_RS03050 or WP_000197205.1

3. cystathionine b-lyase, EC 4.4.1.8
   L-cystathionine + H2O → L-homocysteine + Ammonium + Pyruvate  (cytosol)
   Genes: 868133.3.3471_18.peg

4. Adenosylhomocysteinase, EC 3.3.1.1
   S-Adenosyl-L-homocysteine + H2O ⇌ Adenosine + L-homocysteine  (cytosol)
   Genes: BE46_RS03600 or WP_000891621.1

5. Cystathionine Beta-Synthase, EC 4.2.1.22
   L-homocysteine + L-serine → L-cystathionine + H2O  (cytosol)
   Genes: 868133.3.2795_5.peg or 868133.3.2801_7.peg

6. Methionine Synthase, EC 2.1.1.13
   5-Methyltetrahydrofolate + L-homocysteine → H+ + L-methionine + 5,6,7,8-Tetrahydrofolate  (cytosol)
   Genes: 868133.3.4566.peg

7. Methionine Adenosyltransferase, EC 2.5.1.6
   ATP + H2O + L-methionine → S-Adenosyl-L-methionine + phosphate + Diphosphate  (cytosol)
   Genes: BE46_RS08370

8. Methyltransferase, EC 2.1.1.-
   5 Methyltetrahydropteroyltri L glutamate + S-Adenosyl-L-homocysteine + H+ ⇌ S-Adenosyl-L-methionine + Tetrahydropteroyltri L glutamate  (cytosol)
   Genes: WP_000153938.1 or BE46_RS03665

9. S-adenosyl-L-methionine:(S)-coclaurine-N-methyltransferase
   S-Adenosyl-L-methionine + (S)-Coclaurine ⇌ S-Adenosyl-L-homocysteine + H+ + (S)-N-Methylcoclaurine  (cytosol)
   Genes: BE46_RS15615 or WP_001286539.1

10. S-adenosylhomocysteine nucleosidase reversible, EC 3.2.2.9
   S-Adenosyl-L-homocysteine + H2O ⇌ Adenine + S-Ribosyl-L-homocysteine  (cytosol)
   Genes: BE46_RS21935 and BE46_RS21935

11. S-ribosylhomocysteine cleavage enzyme, EC 4.4.1.21
   S-Ribosyl-L-homocysteine → 4,5-dihydroxy-2,3-pentanedione + L-homocysteine  (cytosol)
   Genes: BE46_RS09555 or WP_001130202.1

12. 5 methyltetrahydropteroyltriglutamate homocysteine S methyltransferase, EC 2.1.1.14
   5 Methyltetrahydropteroyltri L glutamate + L-homocysteine → L-methionine + Tetrahydropteroyltri L glutamate  (cytosol)
   Genes: 868133.3.4354_18.peg

13. methionine g lyase, EC 4.4.1.11
   H2O + L-methionine → 2-Oxobutanoate + Methanethiol + Ammonium  (cytosol)
   Genes: BE46_RS13650

14. O-succinylhomoserine lyase (elimination), reversible, EC 4.2.99.9
   H2O + O-Succinyl-L-homoserine ⇌ 2-Oxobutanoate + H+ + Ammonium + Succinate  (cytosol)
   Genes: BE46_RS03050 or WP_000197205.1

15. L-methionine methanethiol-lyase
   L-methionine ⇌ 2-Aminobut-2-enoate + Methanethiol  (cytosol)
   Genes: BE46_RS13650

16. L-methionine-S-oxide reductase, reversible, EC 1.8.4.13, 1.8.4.14
   L-Methionine Sulfoxide + Reduced thioredoxin ⇌ H2O + L-methionine + Oxidized thioredoxin  (cytosol)
   Genes: BE46_RS01690

17. cysteine synthase (Thiosulfate), EC 2.5.1.47
   O-Acetyl-L-serine + Reduced thioredoxin + thiosulfate(2-) ⇌ Acetate + L-cysteine + H+ + Sulfite + Oxidized thioredoxin  (cytosol)
   Genes: BE46_RS10860

18. Cysteine Desulfhydrase, EC 4.4.1.1
   L-cysteine + H2O → Hydrogen sulfide + Ammonium + Pyruvate  (cytosol)
   Genes: BE46_RS07830 or WP_001339999.1

19. cysteine synthase, EC 2.5.1.47
   O-Acetyl-L-serine + Hydrogen sulfide → Acetate + L-cysteine + H+  (cytosol)
   Genes: 868133.3.2795_5.peg or 868133.3.2801_7.peg

20. Cysteine Transaminase, EC 2.6.1.1, 2.6.1.3
   2-Oxoglutarate + L-cysteine ⇌ L-glutamate + 3-mercaptopyruvate  (cytosol)
   Genes: WP_000612044.1

21. 2-keto-4-methylthiobutyrate transamination, EC 2.6.1.5, 2.6.1.57
   2-keto-4-methylthiobutyrate + L-glutamate → 2-Oxoglutarate + L-methionine  (cytosol)
   Genes: BE46_RS20060

22. 3-Mercaptopyruvate:Cyanide Sulfurtransferase, EC 2.8.1.2
   3-mercaptopyruvate + Sulfite → Pyruvate + thiosulfate(2-)  (cytosol)
   Genes: WP_000951213.1 or BE46_RS19240

23. 3-sulfolactate bisulfite-lyase
   3-Sulfolactate ⇌ H+ + Pyruvate + Sulfite  (cytosol)
   Genes: BE46_RS15135 or WP_001237796.1

24. 3-Mercaptolactate:NAD+ Oxidoreductase, EC 1.1.1.27
   3-Mercaptolactate + NAD+ ⇌ H+ + 3-mercaptopyruvate + NADH  (cytosol)
   Genes: BE46_RS05060

25. 3-Mercaptopyruvate Sulfurtransferase, EC 2.8.1.2
   hydrogen cyanide + 3-mercaptopyruvate → H+ + Pyruvate + thiocyanate  (cytosol)
   Genes: BE46_RS19240 or WP_000951213.1

26. O-Acetyl-L-homoserine succinate-lyase (adding cysteine), EC 2.5.1.48
   O-Acetyl-L-homoserine + L-cysteine → Acetate + L-cystathionine + H+  (cytosol)
   Genes: 868133.3.4483.peg

27. S-adenosyl-L-methionine:S-adenosyl-L-methionine 3-amino-3-carboxypropyltransferase
   3 S-Adenosyl-L-methionine ⇌ 3 5-Methylthioadenosine + 4 H+ + Nicotianamine  (cytosol)
   Genes: BE46_RS10860

28. RE3009C
   Phosphoadenosine phosphosulfate + Reduced thioredoxin → 2 H+ + adenosine 3,5-bismonophosphate(4-) + Sulfite + Oxidized thioredoxin  (cytosol)
   Genes: (unknown gene and BE46_RS09205) or (WP_000534669.1 or WP_000213028.1 or WP_000526467.1)

29. Serine acetyltransferase (EC 2.3.1.30)
   Acetyl-CoA + L-serine → O-Acetyl-L-serine + CoA  (cytosol)
   Genes: 868133.3.4073_1.peg or 868133.3.455_4.peg

30. L-Serine Ammonia-Lyase Ec:4.3.1.17
   L-serine → Ammonium + Pyruvate  (cytosol)
   Genes: WP_000624298.1 or WP_000622137.1 or ((BE46_RS07280 or BE46_RS09010 or BE46_RS14160) and (BE46_RS14160 or BE46_RS09010 or BE46_RS07280))

Genes: WP_000153938.1, BE46_RS03665, BE46_RS03600, WP_000891621.1, BE46_RS21935, BE46_RS15615, WP_001286539.1, BE46_RS10860, BE46_RS07830, WP_001339999.1, 868133.3.2795_5.peg, 868133.3.2801_7.peg, WP_000612044.1, 868133.3.3471_18.peg, WP_000951213.1, BE46_RS19240, 868133.3.4561.peg, BE46_RS05060, BE46_RS08370, 868133.3.4483.peg, BE46_RS13650, 868133.3.4566.peg, BE46_RS01690, 868133.3.4354_18.peg, BE46_RS09205, WP_000534669.1, WP_000213028.1, WP_000526467.1, BE46_RS09555, WP_001130202.1, 868133.3.4073_1.peg, 868133.3.455_4.peg, BE46_RS03050, WP_000197205.1, BE46_RS15135, WP_001237796.1, BE46_RS20060, WP_000624298.1, WP_000622137.1, BE46_RS07280, BE46_RS09010, BE46_RS14160